ST31246_grampos_2022gapclosed (jeremymchacon/comets_protocols): Purine and Pyrimidine Biosynthesis
Organism: an organism or community that the file does not name
20 reactions and 23 genes.
The model file names no subsystems; reactions are grouped by the subsystem or pathway that their identifiers have in BiGG, VMH, KEGG or MetaCyc, so a group may be only a fragment of its pathway.

1. Adenylosuccinate synthase, EC 6.3.4.4
   L-Aspartate + GTP + IMP -> N6-(1,2-Dicarboxyethyl)-AMP + GDP + 2 H+ + Phosphate  (cytosol)
   Genes: ST2698411913

2. Adenylsuccinate lyase, EC 4.3.2.2
   N6-(1,2-Dicarboxyethyl)-AMP <-> AMP + Fumarate  (cytosol)
   Genes: ST2698415343

3. Adenylosuccinate lyase, EC 4.3.2.2
   (S)-2-[5-Amino-1-(5-phospho-D-ribosyl)imidazole-4-carboxamido]succinate <-> 5-Amino-1-(5-Phospho-D-ribosyl)imidazole-4-carboxamide + Fumarate  (cytosol)
   Genes: ST2698415343

4. Phosphoribosylaminoimidazolecarboxamide formyltransferase, EC 2.1.2.3
   10-Formyltetrahydrofolate + 5-Amino-1-(5-Phospho-D-ribosyl)imidazole-4-carboxamide <-> 5-Formamido-1-(5-phospho-D-ribosyl)imidazole-4-carboxamide + 5,6,7,8-Tetrahydrofolate  (cytosol)
   Genes: ST2698411225

5. IMP cyclohydrolase, EC 3.5.4.10
   H2O + IMP <-> 5-Formamido-1-(5-phospho-D-ribosyl)imidazole-4-carboxamide  (cytosol)
   Genes: ST2698411225

6. Phosphoribosylglycinamide formyltransferase, EC 2.1.2.2
   10-Formyltetrahydrofolate + N1-(5-Phospho-D-ribosyl)glycinamide <-> N2-Formyl-N1-(5-phospho-D-ribosyl)glycinamide + H+ + 5,6,7,8-Tetrahydrofolate  (cytosol)
   Genes: ST2698411226

7. Phosphoribosylformylglycinamidine synthase, EC 6.3.5.3
   ATP + N2-Formyl-N1-(5-phospho-D-ribosyl)glycinamide + L-Glutamine + H2O -> ADP + 2-(Formamido)-N1-(5-phospho-D-ribosyl)acetamidine + L-Glutamate + H+ + Phosphate  (cytosol)
   Genes: G_ST2698412481 or (G_ST2698412482 and ST2698412483)

8. Phosphoribosylaminoimidazole synthase, EC 6.3.3.1
   ATP + 2-(Formamido)-N1-(5-phospho-D-ribosyl)acetamidine -> ADP + 5-amino-1-(5-phospho-D-ribosyl)imidazole + 2 H+ + Phosphate  (cytosol)
   Genes: ST2698412487

9. Aspartate carbamoyltransferase, EC 2.1.3.2
   L-Aspartate + Carbamoyl phosphate -> N-Carbamoyl-L-aspartate + H+ + Phosphate  (cytosol)
   Genes: ST2698415108

10. Dihydroorotase, EC 3.5.2.3
   (S)-Dihydroorotate + H2O <-> N-Carbamoyl-L-aspartate + H+  (cytosol)
   Genes: ST2698415109

11. CTP synthase (glutamine), EC 6.3.4.2
   ATP + L-Glutamine + H2O + UTP -> ADP + CTP + L-Glutamate + 2 H+ + Phosphate  (cytosol)
   Genes: ST2698414773

12. Dihydoorotic acid dehydrogenase (quinone8)
   (S)-Dihydroorotate + Ubiquinone-8 -> Orotate + Ubiquinol-8  (cytosol)
   Genes: ST2698415113

13. Orotate phosphoribosyltransferase, EC 2.4.2.10
   Orotidine 5'-phosphate + Diphosphate <-> Orotate + 5-Phospho-alpha-D-ribose 1-diphosphate  (cytosol)
   Genes: ST2698411935

14. Glutamine phosphoribosyldiphosphate amidotransferase, EC 2.4.2.14
   L-Glutamine + H2O + 5-Phospho-alpha-D-ribose 1-diphosphate -> L-Glutamate + Diphosphate + 5-Phospho-beta-D-ribosylamine  (cytosol)
   Genes: G_ST2698412486 or ST2698414440

15. Phosphoribosylglycinamide synthase, EC 6.3.4.13
   ATP + Glycine + 5-Phospho-beta-D-ribosylamine <-> ADP + N1-(5-Phospho-D-ribosyl)glycinamide + H+ + Phosphate  (cytosol)
   Genes: ST2698412469

16. Dihydroorotic acid (menaquinone-8)
   (S)-Dihydroorotate + Menaquinone 8 -> Menaquinol 8 + Orotate  (cytosol)
   Genes: ST2698415113

17. IMP dehydrogenase, EC 1.1.1.205
   H2O + IMP + NAD+ -> H+ + NADH + Xanthosine 5'-phosphate  (cytosol)
   Genes: G_ST2698411277 or ST2698415659 or (G_ST2698411277 and ST2698411279 and ST2698415128)

18. GMP synthase, EC 6.3.5.2
   ATP + L-Glutamine + H2O + Xanthosine 5'-phosphate -> AMP + L-Glutamate + GMP + 2 H+ + Diphosphate  (cytosol)
   Genes: ST2698411258

19. Orotidine-5'-phosphate decarboxylase, EC 4.1.1.23
   H+ + Orotidine 5'-phosphate -> CO2 + UMP  (cytosol)
   Genes: ST2698415114

20. Phosphoribosylaminoimidazolesuccinocarboxamide synthase, EC 6.3.2.6
   5-amino-1-(5-phospho-D-ribosyl)imidazole-4-carboxylate + L-Aspartate + ATP -> (S)-2-[5-Amino-1-(5-phospho-D-ribosyl)imidazole-4-carboxamido]succinate + ADP + H+ + Phosphate  (cytosol)
   Genes: ST2698412472

Genes: ST2698415343, ST2698411913, ST2698411225, ST2698415108, ST2698414773, ST2698415113, ST2698415109, ST2698411226, G_ST2698412486, ST2698414440, ST2698411258, G_ST2698411277, ST2698415659, ST2698411279, ST2698415128, ST2698415114, ST2698411935, ST2698412469, ST2698412487, ST2698412472, G_ST2698412481, G_ST2698412482, ST2698412483